One subsystem of GCA_900200035.1 (dienerlab/2026_strain_course), a genome-scale metabolic model of an organism or community that the file does not name: 11 reactions and 9 genes.

reaction | equation | compartment | EC | gene rule | PMID
L-Threonine:NAD+ oxidoreductase | NAD + L-Threonine → H+ + NADH + L-2-Amino-acetoacetate | cytosol | 1.1.1.103 | FZTC01000006_1_37 or FZTC01000012_1_157 or FZTC01000018_1_22 or FZTC01000022_1_315 or FZTC01000053_1_51 | -
L-2-amino-3-oxobutanoate decarboxylation (spontaneous) | H+ + L-2-Amino-acetoacetate → CO2 + Aminoacetone | cytosol | - | - | -
Aminoacetone:oxygen oxidoreductase(deaminating)(flavin-containing) | H2O + O2 + Aminoacetone → NH3 + H2O2 + 2-Oxopropanal | cytosol | 1.4.3.21, 1.4.3.4 | FZTC01000019_1_8 or FZTC01000019_1_96 or FZTC01000021_1_63 or FZTC01000022_1_210 | -
Tyramine:oxygen oxidoreductase(deaminating)(flavin-containing) | H2O + O2 + Tyramine → NH3 + H2O2 + 4-Hydroxyphenylacetaldehyde | cytosol | 1.4.3.21, 1.4.3.4 | FZTC01000019_1_8 or FZTC01000019_1_96 or FZTC01000021_1_63 or FZTC01000022_1_210 | -
Phenethylamine:oxygen oxidoreductase (deaminating) | H2O + O2 + Phenethylamine → NH3 + H2O2 + alpha-Tolualdehyde | cytosol | 1.4.3.21, 1.4.3.4 | FZTC01000019_1_8 or FZTC01000019_1_96 or FZTC01000021_1_63 or FZTC01000022_1_210 | -
primary-amine oxidase | H2O + O2 + 1,3-Propanediamine → NH3 + H2O2 + 3-Aminopropanal | cytosol | 1.4.3.21, 1.4.3.4 | FZTC01000019_1_96 | -
primary-amine oxidase | O2 + N-Methylputrescine → NH3 + H2O2 + 1-Methylpyrrolinium | cytosol | 1.4.3.21, 1.4.3.4 | FZTC01000019_1_96 | -
4-(2-Aminoethyl)-1,2-benzenediol:oxygen oxidoreductase(deaminating)(flavin-containing) | H2O + O2 + Dopamine → NH3 + H2O2 + Protocatechuatealdehyde | cytosol | 1.4.3.21, 1.4.3.4 | FZTC01000019_1_8 or FZTC01000019_1_96 or FZTC01000021_1_63 or FZTC01000022_1_210 | -
rxn03639 | H2O + O2 + N-Methylputrescine → NH3 + H2O2 + 4-Methylaminobutanal | cytosol | 1.4.3.21, 1.4.3.4 | FZTC01000019_1_96 | -
methylamine:oxygen oxidoreductase (deaminating) (copper-containing) | H2O + O2 + Methanamine → NH3 + H2O2 + Formaldehyde | cytosol | 1.4.3.21, 1.4.3.4 | FZTC01000019_1_96 | -
primary-amine oxidase | H2O + O2 + Cadaverine → NH3 + H2O2 + 5-Aminopentanal | cytosol | 1.4.3.21, 1.4.3.4 | FZTC01000019_1_96 | -

Genes: FZTC01000006_1_37, FZTC01000012_1_157, FZTC01000018_1_22, FZTC01000022_1_315, FZTC01000053_1_51, FZTC01000019_1_8, FZTC01000019_1_96, FZTC01000021_1_63, FZTC01000022_1_210

Subsystem: L-threonine degradation III (to methylglyoxal)